Cardiolipin Biosynthesis CL(18:2(9Z,12Z)/22:5(4Z,7Z,10Z,13Z,16Z)/20:4(5Z,8Z,11Z,14Z)/18:2(9Z,12Z)) (SMP0079679, PW080695)

Organism: Bos taurus
Category: Metabolic

Summary
Cardiolipin (CL) is an important component of the inner mitochondrial membrane where it constitutes about 20% of the total lipid composition. It is essential for the optimal function of numerous enzymes that are involved in mitochondrial energy metabolism. (Wikipedia) Cardiolipin biosynthesis occurs mainly in the mitochondria, but there also exists an alternative synthesis route for CDP-diacylglycerol that takes place in the endoplasmic reticulum. This second route may supplement this pathway. All membrane-localized enzymes are coloured dark green in the image. First, dihydroxyacetone phosphate (or glycerone phosphate) from glycolysis is used by the cytosolic enzyme glycerol-3-phosphate dehydrogenase [NAD(+)] to synthesize sn-glycerol 3-phosphate. Second, the mitochondrial outer membrane enzyme glycerol-3-phosphate acyltransferase esterifies an acyl-group to the sn-1 position of sn-glycerol 3-phosphate to form 1-acyl-sn-glycerol 3-phosphate (lysophosphatidic acid or LPA). Third, the enzyme 1-acyl-sn-glycerol-3-phosphate acyltransferase converts LPA into phosphatidic acid (PA or 1,2-diacyl-sn-glycerol 3-phosphate) by esterifying an acyl-group to the sn-2 position of the glycerol backbone. PA is then transferred to the inner mitochondrial membrane to continue cardiolipin synthesis. Fourth, magnesium-dependent phosphatidate cytidylyltransferase catalyzes the conversion of PA into CDP-diacylglycerol. Fifth, CDP-diacylglycerol--glycerol-3-phosphate 3-phosphatidyltransferase synthesizes phosphatidylglycerophosphate (PGP). Sixth, phosphatidylglycerophosphatase and protein-tyrosine phosphatase dephosphorylates PGP to form phosphatidylglycerol (PG). Last, cardiolipin synthase catalyzes the synthesis of cardiolipin by transferring a phosphatidyl group from a second CDP-diacylglycerol to PG. It requires a divalent metal cation cofactor.

Proteins
Glycerol-3-phosphate dehydrogenase [NAD(+)], cytoplasmic (GPD1, Q5EA88); Phosphatidate cytidylyltransferase 2 (CDS2, A0JNC1); Dihydroxyacetone phosphate acyltransferase (GNPAT, A4IF87); CDP-diacylglycerol--glycerol-3-phosphate 3-phosphatidyltransferase, mitochondrial (PGS1, Q2KJ28); CRLS1 protein (CRLS1, A5PJS7); Protein tyrosine phosphatase, mitochondrial 1 (PTPMT1, Q2NKZ7); 1-acyl-sn-glycerol-3-phosphate acyltransferase delta (AGPAT4, Q5E9R2)

Metabolites
CDP-DG(18:2(9Z,12Z)/22:5(4Z,7Z,10Z,13Z,16Z)); CDP-DG(20:4(5Z,8Z,11Z,14Z)/18:2(9Z,12Z)); CL(18:2(9Z,12Z)/22:5(4Z,7Z,10Z,13Z,16Z)/20:4(5Z,8Z,11Z,14Z)/18:2(9Z,12Z)); Coenzyme A; Cytidine monophosphate; Cytidine triphosphate; Dihydroxyacetone phosphate; Glycerol 3-phosphate; Hydrogen Ion; LPA(18:2(9Z,12Z)/0:0); Linoleoyl-CoA; NAD; NADH; Osbondoyl-CoA; PA(18:2(9Z,12Z)/22:5(4Z,7Z,10Z,13Z,16Z)); PG(18:2(9Z,12Z)/22:5(4Z,7Z,10Z,13Z,16Z)); PGP(18:2(9Z,12Z)/22:5(4Z,7Z,10Z,13Z,16Z)); Phosphate; Pyrophosphate; Water

Reactions and transport
1. NADH + Dihydroxyacetone phosphate + Hydrogen Ion => NAD + Glycerol 3-phosphate; enzyme: Glycerol-3-phosphate dehydrogenase [NAD(+)], cytoplasmic (GPD1)
2. Linoleoyl-CoA + Glycerol 3-phosphate => Coenzyme A + LPA(18:2(9Z,12Z)/0:0); enzyme: Dihydroxyacetone phosphate acyltransferase (GNPAT)
3. Osbondoyl-CoA + LPA(18:2(9Z,12Z)/0:0) => Coenzyme A + PA(18:2(9Z,12Z)/22:5(4Z,7Z,10Z,13Z,16Z)); enzyme: 1-acyl-sn-glycerol-3-phosphate acyltransferase delta (AGPAT4)
4. Transport: PA(18:2(9Z,12Z)/22:5(4Z,7Z,10Z,13Z,16Z)) [Mitochondrial Outer Membrane] => PA(18:2(9Z,12Z)/22:5(4Z,7Z,10Z,13Z,16Z)) [Mitochondrial Inner Membrane]
5. PA(18:2(9Z,12Z)/22:5(4Z,7Z,10Z,13Z,16Z)) + Cytidine triphosphate => CDP-DG(18:2(9Z,12Z)/22:5(4Z,7Z,10Z,13Z,16Z)) + Pyrophosphate; enzyme: Phosphatidate cytidylyltransferase 2 (CDS2); EC 2.7.7.41
6. CDP-DG(18:2(9Z,12Z)/22:5(4Z,7Z,10Z,13Z,16Z)) + Glycerol 3-phosphate => Cytidine monophosphate + PGP(18:2(9Z,12Z)/22:5(4Z,7Z,10Z,13Z,16Z)); enzyme: CDP-diacylglycerol--glycerol-3-phosphate 3-phosphatidyltransferase, mitochondrial (PGS1); EC 2.7.8.5
7. Water + PGP(18:2(9Z,12Z)/22:5(4Z,7Z,10Z,13Z,16Z)) => PG(18:2(9Z,12Z)/22:5(4Z,7Z,10Z,13Z,16Z)) + Phosphate; enzyme: Protein tyrosine phosphatase, mitochondrial 1 (PTPMT1)
8. PG(18:2(9Z,12Z)/22:5(4Z,7Z,10Z,13Z,16Z)) + CDP-DG(20:4(5Z,8Z,11Z,14Z)/18:2(9Z,12Z)) => Cytidine monophosphate + CL(18:2(9Z,12Z)/22:5(4Z,7Z,10Z,13Z,16Z)/20:4(5Z,8Z,11Z,14Z)/18:2(9Z,12Z)); enzyme: CRLS1 protein (CRLS1)

Linked pathways
Glycolysis via Dihydroxyacetone phosphate